One subsystem of AGORA2 Salmonella enterica subsp enterica serovar Muenchen str 08 1125, a genome-scale metabolic model of Salmonella enterica subsp enterica serovar Muenchen str 08 1125, version 2.01: 4 reactions and 9 genes.

1. geranyl-diphosphate diphosphate-lyase [(3R)-linalool-forming]
   Geranyl diphosphate + H2O <=> (3R)-Linalool + Diphosphate  (cytosol)
   Genes: WP_000424187.1 or L098_RS02490

2. geranial:NAD+ oxidoreductase
   H2O + NAD+ + trans-Citral <=> Geranic acid + 2 H+ + NADH  (cytosol)
   Genes: L098_RS06605 or WP_023223052.1 or WP_001289141.1

3. 3-hydroxy-5-methylhex-4-enoyl-CoA:NAD+ oxidoreductase
   3-Hydroxy-5-methylhex-4-enoyl-CoA + NAD+ <=> 5-Methyl-3-oxo-4-hexenoyl-CoA + H+ + NADH  (cytosol)
   Genes: L098_RS09500 or L098_RS04800

4. 3-hydroxy-3-(4-methylpent-3-en-1-yl)glutaryl-CoA acetate-lyase
   3-Hydroxy-3-(4-methylpent-3-en-1-yl)glutaryl-CoA <=> 7-Methyl-3-oxo-6-octenoyl-CoA + Acetate  (cytosol)
   Genes: WP_001029667.1 or L098_RS23745

Subsystem: Geraniol degradation